Path2Models BMID000000140316: Ascorbate and aldarate metabolism
Organism: Bartonella bacilliformis (strain ATCC 35685 / KC583)
2 reactions and 1 gene.
The model assigns no subsystems; reactions are grouped by the KEGG pathway of their KEGG reaction, so a group may be only a fragment of its pathway. Arrows are two-way because the pipeline did not curate directions.

1. 2,5-dioxopentanoate:NADP+ 5-oxidoreductase, EC 1.2.1.-, 1.2.1.26, 1.2.1.3
   H2O + NADP(+) + 2,5-dioxopentanoate <=> 2 H(+) + 2-oxoglutarate + NADPH  (intracellular)
   Genes: BARBAKC583_RS01400 [BARBAKC583_0289]
   KEGG R00264

2. D-Glucuronolactone:NAD+ oxidoreductase, EC 1.2.1.3
   3 H(+) + NADH(2-) + D-glucarate <=> D-glucurono-6,3-lactone + 2 H2O + NAD(+)  (intracellular)
   Genes: BARBAKC583_RS01400 [BARBAKC583_0289]
   KEGG R02957